Degradation of aromatic compounds - Rhodococcoides fascians PBTS 2
KEGG pathway rhs01220
Organism: Rhodococcoides fascians PBTS 2 (Prokaryotes > Bacteria > Actinomycetota > Rhodococcoides)
The steps and any description are KEGG's general ones. This genome's genes are matched to them by orthology.
Class: Pathway map

Trans-cinnamate degradation, trans-cinnamate => acetyl-CoA (module M00545, partly present):
1) trans-Cinnamate => cis-3-(3-Carboxyethenyl)-3,5-cyclohexadiene-1,2-diol. trans-Cinnamate + Oxygen + NADH + H+ <=> cis-3-(3-Carboxyethenyl)-3,5-cyclohexadiene-1,2-diol + NAD+ (R06783, EC 1.14.12.19). Catalysed by 3-phenylpropionate/trans-cinnamate dioxygenase ferredoxin reductase component: camA (A3Q41_00445), bedA (A3Q41_02050), thcD_1 (A3Q41_02200), thcD_2 (A3Q41_04674); 3-phenylpropionate/trans-cinnamate dioxygenase ferredoxin component: hcaC (A3Q41_01251).
2) cis-3-(3-Carboxyethenyl)-3,5-cyclohexadiene-1,2-diol => trans-2,3-Dihydroxycinnamate. Reaction R06785. No gene is listed for this step.
3) From the substrate of step 1: trans-Cinnamate => trans-3-Hydroxycinnamate. Reaction R06781. No gene is listed for this step.
4) trans-3-Hydroxycinnamate => trans-2,3-Dihydroxycinnamate. trans-3-Hydroxycinnamate + Oxygen + NADH + H+ <=> trans-2,3-Dihydroxycinnamate + H2O + NAD+ (R06787, EC 1.14.13.127). Catalysed by 3-(3-hydroxy-phenyl)propionate hydroxylase: mhpA_1 (A3Q41_01213), mhpA_2 (A3Q41_02053).
5) trans-2,3-Dihydroxycinnamate => 2-Hydroxy-6-ketononatrienedioate. trans-2,3-Dihydroxycinnamate + Oxygen <=> 2-Hydroxy-6-ketononatrienedioate (R06788, EC 1.13.11.16). Catalysed by 2,3-dihydroxyphenylpropionate 1,2-dioxygenase: mhpB (A3Q41_02897).
6) 2-Hydroxy-6-ketononatrienedioate => 2-Hydroxy-2,4-pentadienoate. 2-Hydroxy-6-ketononatrienedioate + H2O <=> 2-Hydroxy-2,4-pentadienoate + Fumarate (R06789, EC 3.7.1.14). Catalysed by 2-hydroxy-6-oxonona-2,4-dienedioate hydrolase: bphD_2 (A3Q41_02900).
7) 2-Hydroxy-2,4-pentadienoate => 4-Hydroxy-2-oxopentanoate. Reaction R02601. No gene is listed for this step.
8) 4-Hydroxy-2-oxopentanoate => Acetaldehyde. Acetaldehyde + Pyruvate <=> 4-Hydroxy-2-oxopentanoate (R00750, EC 4.1.3.39). Catalysed by 4-hydroxy 2-oxovalerate aldolase: mhpE (A3Q41_02907).
9) Acetaldehyde => Acetyl-CoA. Acetaldehyde + CoA + NAD+ <=> Acetyl-CoA + NADH + H+ (R00228, EC 1.2.1.10). Catalysed by acetaldehyde dehydrogenase: dmpF (A3Q41_02908).

Further reactions:
- 4-Methylbenzyl alcohol => p-Tolualdehyde. 4-Methylbenzyl alcohol + NAD+ <=> p-Tolualdehyde + NADH + H+ (R05282, EC 1.1.1.90). Catalysed by aryl-alcohol dehydrogenase: xylB_2 (A3Q41_02406).
- 2-Methylbenzyl alcohol => 2-Methylbenzaldehyde. 2-Methylbenzyl alcohol + NAD+ <=> 2-Methylbenzaldehyde + NADH + H+ (R05348, EC 1.1.1.90). Catalysed by aryl-alcohol dehydrogenase: xylB_2.
- 3-Methylbenzyl alcohol => 3-Methylbenzaldehyde. 3-Methylbenzyl alcohol + NAD+ <=> 3-Methylbenzaldehyde + NADH + H+ (R05347, EC 1.1.1.90). Catalysed by aryl-alcohol dehydrogenase: xylB_2.
- 2-Hydroxy-5-carboxymethylmuconate semialdehyde => 5-Carboxymethyl-2-hydroxymuconate. 2-Hydroxy-5-carboxymethylmuconate semialdehyde + NAD+ + H2O <=> 5-Carboxymethyl-2-hydroxymuconate + NADH + H+ (R04418, EC 1.2.1.60). Catalysed by 5-carboxymethyl-2-hydroxymuconic-semialdehyde dehydrogenase: xylG_2 (A3Q41_02965).
- 2-Oxo-2,3-dihydrofuran-5-acetate => 3-Oxoadipate. 2-Oxo-2,3-dihydrofuran-5-acetate + H2O <=> 3-Oxoadipate (R02991, EC 3.1.1.24). Catalysed by 3-oxoadipate enol-lactonase / 4-carboxymuconolactone decarboxylase: catD_2 (A3Q41_04522).
- Benzyl alcohol => Benzaldehyde. Benzyl alcohol + NAD+ <=> Benzaldehyde + NADH + H+ (R01763, EC 1.1.1.90). Catalysed by aryl-alcohol dehydrogenase: xylB_2.
- Succinate + 2-Hydroxy-2,4-pentadienoate => 2-Hydroxy-6-oxonona-2,4-diene-1,9-dioate. 2-Hydroxy-2,4-pentadienoate + Succinate <=> 2-Hydroxy-6-oxonona-2,4-diene-1,9-dioate + H2O (R02603, EC 3.7.1.14). Catalysed by 2-hydroxy-6-oxonona-2,4-dienedioate hydrolase: bphD_2.
- 3,4-Dihydroxybenzoate => 3-Carboxy-cis,cis-muconate. 3,4-Dihydroxybenzoate + Oxygen <=> 3-Carboxy-cis,cis-muconate (R01631, EC 1.13.11.3). Catalysed by protocatechuate 3,4-dioxygenase, alpha subunit: pcaG (A3Q41_04520); protocatechuate 3,4-dioxygenase, beta subunit: pcaH (A3Q41_04519).
- 3-Carboxy-cis,cis-muconate => 2-Carboxy-2,5-dihydro-5-oxofuran-2-acetate. 2-Carboxy-2,5-dihydro-5-oxofuran-2-acetate <=> 3-Carboxy-cis,cis-muconate (R03307, EC 5.5.1.2). Catalysed by 3-carboxy-cis,cis-muconate cycloisomerase: pcaB (A3Q41_04521).
- 2-Carboxy-2,5-dihydro-5-oxofuran-2-acetate => 2-Oxo-2,3-dihydrofuran-5-acetate. 2-Carboxy-2,5-dihydro-5-oxofuran-2-acetate <=> 2-Oxo-2,3-dihydrofuran-5-acetate + CO2 (R03470, EC 4.1.1.44). Catalysed by 4-carboxymuconolactone decarboxylase: A3Q41_04622; 3-oxoadipate enol-lactonase / 4-carboxymuconolactone decarboxylase: catD_2.
- 4-Hydroxybenzoate => 3,4-Dihydroxybenzoate. 4-Hydroxybenzoate + Oxygen + NADPH + H+ <=> 3,4-Dihydroxybenzoate + NADP+ + H2O (R01298, EC 1.14.13.2). Catalysed by p-hydroxybenzoate 3-monooxygenase: pobA (A3Q41_01190).
- 2,4-Dichlorophenol => 3,5-Dichlorocatechol. 2,4-Dichlorophenol + Oxygen + NADPH + H+ <=> 3,5-Dichlorocatechol + NADP+ + H2O (R03997, EC 1.14.13.20). Catalysed by 2,4-dichlorophenol 6-monooxygenase: tfdB (A3Q41_02037).
- 4-Chlorophenol => 4-Chlorocatechol. 4-Chlorophenol + Oxygen + NADPH + H+ <=> 4-Chlorocatechol + NADP+ + H2O (R05441, EC 1.14.13.20). Catalysed by 2,4-dichlorophenol 6-monooxygenase: tfdB.
- 3-(3-Hydroxyphenyl)propanoic acid => 3-(2,3-Dihydroxyphenyl)propanoate. 3-(3-Hydroxyphenyl)propanoic acid + Oxygen + NADH + H+ <=> 3-(2,3-Dihydroxyphenyl)propanoate + H2O + NAD+ (R06786, EC 1.14.13.127). Catalysed by 3-(3-hydroxy-phenyl)propionate hydroxylase: mhpA_1, mhpA_2.
- 3-(2,3-Dihydroxyphenyl)propanoate => 2-Hydroxy-6-oxonona-2,4-diene-1,9-dioate. 3-(2,3-Dihydroxyphenyl)propanoate + Oxygen <=> 2-Hydroxy-6-oxonona-2,4-diene-1,9-dioate (R04376, EC 1.13.11.16). Catalysed by 2,3-dihydroxyphenylpropionate 1,2-dioxygenase: mhpB.
- Phenylpropanoate => cis-3-(Carboxy-ethyl)-3,5-cyclo-hexadiene-1,2-diol. Phenylpropanoate + Oxygen + NADH + H+ <=> cis-3-(Carboxy-ethyl)-3,5-cyclo-hexadiene-1,2-diol + NAD+ (R06782, EC 1.14.12.19). Catalysed by 3-phenylpropionate/trans-cinnamate dioxygenase ferredoxin reductase component: camA, bedA, thcD_1, thcD_2; 3-phenylpropionate/trans-cinnamate dioxygenase ferredoxin component: hcaC.
- 1-Hydroxymethylnaphthalene => 1-Naphthaldehyde. 1-Hydroxymethylnaphthalene + NAD+ <=> 1-Naphthaldehyde + NADH + H+ (R06917, EC 1.1.1.1). Catalysed by alcohol dehydrogenase, propanol-preferring: adhA_3 (A3Q41_02214), adhT_2 (A3Q41_02224), adh_1 (A3Q41_02360).
- (2-Naphthyl)methanol => 2-Naphthaldehyde. (2-Naphthyl)methanol + NAD+ <=> 2-Naphthaldehyde + NADH + H+ (R06927, EC 1.1.1.1). Catalysed by alcohol dehydrogenase, propanol-preferring: adhA_3, adhT_2, adh_1.
